Phenylalanine metabolism in Enterococcus faecium UAA722
Subsystem of AGORA2 Enterococcus faecium UAA722, a genome-scale metabolic model of Enterococcus faecium UAA722, version 2.01. It holds 11 reactions and 13 genes.

- D-Erythrose 4-phosphate + Water + Phosphoenolpyruvate => 2-Dehydro-3-deoxy-D-arabino-heptonate 7-phosphate + hydrogenphosphate in the cytosol. 3-deoxy-D-arabino-heptulosonate 7-phosphate synthetase (EC 4.1.2.15), encoded by unknown genes and SKE_RS08445.
- 2-Dehydro-3-deoxy-D-arabino-heptonate 7-phosphate => 3-Dehydroquinate + hydrogenphosphate in the cytosol. 3-dehydroquinate synthase (EC 4.2.3.4), encoded by SKE_RS08450.
- 3-Dehydroquinate => 3-Dehydroshikimate + Water in the cytosol. 3-dehydroquinate dehydratase, irreversible (EC 4.2.1.10), encoded by SKE_RS07790.
- 3-Dehydroshikimate + proton + Nicotinamide adenine dinucleotide phosphate - reduced <=> Nicotinamide adenine dinucleotide phosphate + Shikimate in the cytosol. shikimate dehydrogenase (EC 1.1.1.25), encoded by SKE_RS09390.
- ATP + Shikimate => ADP + proton + Shikimate 5-phosphate in the cytosol. shikimate kinase (EC 2.7.1.71), encoded by 1157460.3.1083_1.peg.
- Phosphoenolpyruvate + Shikimate 5-phosphate <=> 5-O-(1-Carboxyvinyl)-3-phosphoshikimate + hydrogenphosphate in the cytosol. 3-phosphoshikimate 1-carboxyvinyltransferase (EC 2.5.1.19), encoded by 1157460.3.1082_6.peg.
- 5-O-(1-Carboxyvinyl)-3-phosphoshikimate => chorismate + hydrogenphosphate in the cytosol. chorismate synthase (EC 4.2.3.5), encoded by 1157460.3.1080_9.peg.
- chorismate => Prephenate in the cytosol. chorismate mutase (EC 5.4.99.5), encoded by 1157460.3.177_10.peg.
- L-Arogenate + Oxaloacetate <=> L-aspartate + Prephenate in the cytosol. L-arogenate:2-oxoglutarate aminotransferase (EC 2.6.1.57), encoded by 1157460.3.2093_21.peg or 1157460.3.516_21.peg or 1157460.3.694_21.peg or 1157460.3.837_21.peg.
- proton + Prephenate => Carbon dioxide + Water + keto-phenylpyruvate in the cytosol. prephenate dehydratase (EC 4.2.1.51), encoded by 1157460.3.1084_13.peg.
- 2-Oxoglutarate + L-phenylalanine <=> L-glutamate + keto-phenylpyruvate in the cytosol. Phenylalanine Transaminase (EC 2.6.1.1, 2.6.1.42, 2.6.1.5, 2.6.1.57, 2.6.1.58, 2.6.1.9), encoded by 1157460.3.2093_21.peg or 1157460.3.516_21.peg or 1157460.3.694_21.peg or 1157460.3.837_21.peg.